AGORA2 Enterococcus faecalis RMC5: genome-scale metabolic model of Enterococcus faecalis RMC5 (version 2.01)
AGORA2 reconstructs the metabolism of human-associated microbes: drafts from KBase/ModelSEED refined with the DEMETER pipeline (Heinken et al. 2023, PMID 36658342).

The model has 1242 reactions, 1073 metabolites and 762 genes. Metabolites by compartment: cytosol 901, extracellular space 172.

Subsystems (reactions, genes):
- Exchange/demand reaction: 188, 121
- Transport, extracellular: 171, 172
- Glycerophospholipid metabolism: 157, 22
- Fatty acid synthesis: 109, 6
- Nucleotide interconversion: 70, 35
- Cell wall biosynthesis: 64, 31
- Glycolysis/gluconeogenesis: 30, 35
- Ubiquinone and other terpenoid-quinone biosynthesis: 24, 9
- Folate metabolism: 22, 15
- Pyrimidine synthesis: 22, 16
- Pentose phosphate pathway: 22, 17
- Peptide metabolism: 18, 2
- Pyruvate metabolism: 17, 23
- Pyrimidine catabolism: 16, 12
- Valine, leucine, and isoleucine metabolism: 14, 7
- Arginine and proline metabolism: 14, 17
- Purine catabolism: 12, 12
- Aminosugar metabolism: 12, 16
- Methionine and cysteine metabolism: 12, 17
- Terpenoid backbone biosynthesis: 12, 5
- Vitamin B12 metabolism: 11, 1
- Purine synthesis: 11, 13
- Glycine, serine, alanine, and threonine metabolism: 11, 9
- Reactions with no subsystem: 11, 10
- Phenylalanine metabolism: 11, 12
- NAD metabolism: 11, 9
- Starch and sucrose metabolism: 10, 11
- Fructose and mannose metabolism: 10, 9
- CoA synthesis: 9, 9
- Thiamine metabolism: 9, 10
- Lysine metabolism: 7, 6
- Glutamate metabolism: 7, 8
- Galactose metabolism: 7, 11
- Pentose and glucuronate interconversions: 6, 7
- Alanine and aspartate metabolism: 6, 6
- Drug metabolism: 6, 7
- Heme synthesis: 6, 0
- Vitamin B2 metabolism: 6, 6
- Tyrosine metabolism: 5, 5
- Squalene and cholesterol synthesis: 5, 5
- Propanoate metabolism: 4, 4
- Nucleotide salvage pathway: 4, 4
- Glutathione metabolism: 4, 4
- Citric acid cycle: 4, 6
- Cholesterol metabolism: 4, 5
- Urea cycle: 4, 2
- Bile acid metabolism: 4, 1
- Vitamin B6 metabolism: 3, 3
- Fatty acid oxidation: 3, 5
- Butanoate metabolism: 3, 2
- Biotin metabolism: 3, 4
- Plant polysaccharide degradation: 3, 0
- Inositol phosphate metabolism: 3, 1
- Glyoxylate and dicarboxylate metabolism: 3, 2
- ROS detoxification: 3, 3
- Nucleotide sugar metabolism: 2, 2
- tRNA Charging: 2, 1
- Selenoamino acid metabolism: 2, 2
- Unassigned: 2, 7
- Benzoate degradation: 1, 1
- Aminobenzoate degradation: 1, 1
- Ascorbate and aldarate metabolism: 1, 1
- Tetrahydrobiopterin metabolism: 1, 1
- Miscellaneous: 1, 0
- Biosynthesis of siderophore group nonribosomal peptides: 1, 1
- Oxidative phosphorylation: 1, 1
- Lipoate metabolism: 1, 2
- Lipopolysaccharide biosynthesis: 1, 1
- Others: 1, 1
- Sulfur metabolism: 1, 2